A KEGG organism pathway
Organism: Citrobacter sp. LUTT5 (Prokaryotes > Bacteria > Enterobacteria > Citrobacter)
Genes are placed on KEGG's reference pathway by orthology. The organism may not use every step.
Only part of this genome's gene assignments is listed here.

[Reaction sequence 1 (genes listed for only part of it)]
1. Phosphatidate => CDP-diacylglycerol. Reaction R01799.
2. CDP-diacylglycerol => Phosphatidylserine. CDP-diacylglycerol + L-Serine <=> CMP + Phosphatidylserine (R01800, EC 2.7.8.8). Catalysed by CDP-diacylglycerol---serine O-phosphatidyltransferase: pssA (GUC46_06100).
3. Phosphatidylserine => Phosphatidylethanolamine. Phosphatidylserine <=> Phosphatidylethanolamine + CO2 (R02055, EC 4.1.1.65). Catalysed by phosphatidylserine decarboxylase: psd (GUC46_21585).

[Further reactions]
* Choline phosphate => CDP-choline. CTP + Choline phosphate <=> Diphosphate + CDP-choline (R01890, EC 2.7.7.15). Catalysed by choline-phosphate cytidylyltransferase: GUC46_18980.
* Phosphatidylcholine => 1-Acyl-sn-glycero-3-phosphocholine. Phosphatidylcholine + H2O <=> 1-Acyl-sn-glycero-3-phosphocholine + Fatty acid (R01315, EC 3.1.1.4). Catalysed by phospholipase A1/A2: pldA (GUC46_23395).
* Phosphatidylcholine => 2-Acyl-sn-glycero-3-phosphocholine. Phosphatidylcholine + H2O <=> 2-Acyl-sn-glycero-3-phosphocholine + Fatty acid (R01316, EC 3.1.1.32). Catalysed by phospholipase A1/A2: pldA.
* sn-Glycero-3-phosphocholine => sn-Glycerol 3-phosphate + Choline. sn-Glycero-3-phosphocholine + H2O <=> Choline + sn-Glycerol 3-phosphate (R01030, EC 3.1.4.46). Catalysed by glycerophosphoryl diester phosphodiesterase: ugpQ (GUC46_01355), glpQ (GUC46_07775).
* sn-Glycerol 3-phosphate <=> Glycerone phosphate. sn-Glycerol 3-phosphate + NAD+ <=> Glycerone phosphate + NADH + H+ (R00842, EC 1.1.1.94). Catalysed by glycerol-3-phosphate dehydrogenase (NAD(P)+): gpsA (GUC46_00610).
* sn-Glycerol 3-phosphate <=> Glycerone phosphate. sn-Glycerol 3-phosphate + NADP+ <=> Glycerone phosphate + NADPH + H+ (R00844, EC 1.1.1.94). Catalysed by glycerol-3-phosphate dehydrogenase (NAD(P)+): gpsA.
* sn-Glycerol 3-phosphate <=> Glycerone phosphate. sn-Glycerol 3-phosphate + FAD <=> Glycerone phosphate + FADH2 (R00848, EC 1.1.5.3). Catalysed by glycerol-3-phosphate dehydrogenase subunit B: glpB (GUC46_07760).
* sn-Glycerol 3-phosphate => 1-Acyl-sn-glycerol 3-phosphate. sn-Glycerol 3-phosphate + Acyl-CoA <=> 1-Acyl-sn-glycerol 3-phosphate + CoA (R00851, EC 2.3.1.15). Catalysed by glycerol-3-phosphate O-acyltransferase: plsB (GUC46_22205).
* sn-Glycerol 3-phosphate => 1-Acyl-sn-glycerol 3-phosphate. Acyl phosphate + sn-Glycerol 3-phosphate <=> 1-Acyl-sn-glycerol 3-phosphate + Orthophosphate (R12241, EC 2.3.1.275). Catalysed by acyl phosphate:glycerol-3-phosphate acyltransferase: plsY (GUC46_03265).
* Phosphatidylserine => 2-Acyl-sn-glycero-3-phosphoserine. Phosphatidylserine + H2O <=> 2-Acyl-sn-glycero-3-phosphoserine + Fatty acid (R04034, EC 3.1.1.32). Catalysed by phospholipase A1/A2: pldA.
* Ethanolamine <=> Acetaldehyde. Ethanolamine <=> Acetaldehyde + Ammonia (R00749, EC 4.3.1.7). Catalysed by ethanolamine ammonia-lyase small subunit: eutC (GUC46_06815); ethanolamine utilization protein EutA: eutA (GUC46_06805).
* Phosphatidylethanolamine => 1-Acyl-sn-glycero-3-phosphoethanolamine. Phosphatidylethanolamine + H2O <=> 1-Acyl-sn-glycero-3-phosphoethanolamine + Fatty acid (R02053, EC 3.1.1.4). Catalysed by phospholipase A1/A2: pldA.
* sn-Glycero-3-phosphoethanolamine => Ethanolamine + sn-Glycerol 3-phosphate. sn-Glycero-3-phosphoethanolamine + H2O <=> Ethanolamine + sn-Glycerol 3-phosphate (R01470, EC 3.1.4.46). Catalysed by glycerophosphoryl diester phosphodiesterase: ugpQ, glpQ.
* Phosphatidylethanolamine => 2-Acyl-sn-glycero-3-phosphoethanolamine. Phosphatidylethanolamine + H2O <=> 2-Acyl-sn-glycero-3-phosphoethanolamine + Fatty acid (R02054, EC 3.1.1.32). Catalysed by phospholipase A1/A2: pldA.
* CDP-diacylglycerol => Phosphatidate. CDP-diacylglycerol + H2O <=> CMP + Phosphatidate (R01797, EC 3.6.1.26). Catalysed by CDP-diacylglycerol pyrophosphatase: GUC46_22930.
* CDP-diacylglycerol => Phosphatidylglycerophosphate. CDP-diacylglycerol + sn-Glycerol 3-phosphate <=> CMP + Phosphatidylglycerophosphate (R01801, EC 2.7.8.5). Catalysed by CDP-diacylglycerol---glycerol-3-phosphate 3-phosphatidyltransferase: pgsA (GUC46_09470).
* Phosphatidylglycerophosphate => Phosphatidylglycerol. Phosphatidylglycerophosphate + H2O <=> Phosphatidylglycerol + Orthophosphate (R02029, EC 3.1.3.27). Catalysed by phosphatidylglycerophosphatase A: pgpA (GUC46_17765); phosphatidylglycerophosphatase B: pgpB (GUC46_10970); phosphatidylglycerophosphatase C: yfhb (GUC46_06240).
* Phosphatidylglycerol => Cardiolipin. 2 Phosphatidylglycerol <=> Cardiolipin + Glycerol (R07390, EC 2.7.8.-). Catalysed by cardiolipin synthase A/B: cls (GUC46_10820), clsB (GUC46_15910).

[Other genes on the map]
* pldB (GUC46_23370): lysophospholipase [K01048; EC 3.1.1.5]

Name of this pathway: Glycerophospholipid metabolism - Citrobacter sp. LUTT5
KEGG pathway citr00564
Class: Metabolism > Lipid metabolism

[Modules complete in this genome]
* Phosphatidylethanolamine (PE) biosynthesis, PA => PS => PE (M00093)
